Cardiolipin Biosynthesis CL(14:0/18:0/18:0/23:0) (SMP0200574)

Organism: Homo sapiens
Category: Metabolic

Summary
Cardiolipin (CL) is an important component of the inner mitochondrial membrane where it constitutes about 20% of the total lipid composition. It is essential for the optimal function of numerous enzymes that are involved in mitochondrial energy metabolism (Wikipedia). Cardiolipin biosynthesis occurs mainly in the mitochondria, but there also exists an alternative synthesis route for CDP-diacylglycerol that takes place in the endoplasmic reticulum. This second route may supplement this pathway. All membrane-localized enzymes are coloured dark green in the image. First, dihydroxyacetone phosphate (or glycerone phosphate) from glycolysis is used by the cytosolic enzyme glycerol-3-phosphate dehydrogenase [NAD(+)] to synthesize sn-glycerol 3-phosphate. Second, the mitochondrial outer membrane enzyme glycerol-3-phosphate acyltransferase esterifies an acyl-group to the sn-1 position of sn-glycerol 3-phosphate to form 1-acyl-sn-glycerol 3-phosphate (lysophosphatidic acid or LPA). Third, the enzyme 1-acyl-sn-glycerol-3-phosphate acyltransferase converts LPA into phosphatidic acid (PA or 1,2-diacyl-sn-glycerol 3-phosphate) by esterifying an acyl-group to the sn-2 position of the glycerol backbone. PA is then transferred to the inner mitochondrial membrane to continue cardiolipin synthesis. Fourth, magnesium-dependent phosphatidate cytidylyltransferase catalyzes the conversion of PA into CDP-diacylglycerol. Fifth, CDP-diacylglycerol--glycerol-3-phosphate 3-phosphatidyltransferase synthesizes phosphatidylglycerophosphate (PGP). Sixth, phosphatidylglycerophosphatase and protein-tyrosine phosphatase dephosphorylates PGP to form phosphatidylglycerol (PG). Last, cardiolipin synthase catalyzes the synthesis of cardiolipin by transferring a phosphatidyl group from a second CDP-diacylglycerol to PG. It requires a divalent metal cation cofactor.

References
PMID 16678169, PMID 21173190, PMID 22409430, PMID 16460752, PMID 24549054, PMID 7772607, PMID 14702039, PMID 17974005